One subsystem of Pseudomonas_E_sp_S36_bc31_testmultiplegenomes (TheMEMOLab/SalmonMicrobialGenomeAtlas_SMGA), a genome-scale metabolic model of an organism or community that the file does not name: 20 reactions and 21 genes.

reaction | equation | compartment | EC | gene rule | PMID
aconitase (half-reaction A, Citrate hydro-lyase) | Citrate <-> cis-Aconitate + H2O | cytosol | 4.2.1.3 | Pseudomonas_E_sp._S36_bc31__testmultiplegenomes.RAST.CDS.2363 or Pseudomonas_E_sp._S36_bc31__testmultiplegenomes.RAST.CDS.1741 | -
aconitase (half-reaction B, Isocitrate hydro-lyase) | cis-Aconitate + H2O <-> Isocitrate | cytosol | 4.2.1.3 | Pseudomonas_E_sp._S36_bc31__testmultiplegenomes.RAST.CDS.2363 or Pseudomonas_E_sp._S36_bc31__testmultiplegenomes.RAST.CDS.1741 | -
Isocitrate lyase | Isocitrate -> glyoxylate + Succinate | cytosol | 4.1.3.1 | Pseudomonas_E_sp._S36_bc31__testmultiplegenomes.RAST.CDS.444 | -
succinate dehydrogenase | FAD + Succinate <-> FADH2 + Fumarate | cytosol | 1.3.5.1 | Pseudomonas_E_sp._S36_bc31__testmultiplegenomes.RAST.CDS.2431 or Pseudomonas_E_sp._S36_bc31__testmultiplegenomes.RAST.CDS.2432 | -
fumarate reductase | Fumarate + Menaquinol 8 -> Menaquinone 8 + Succinate | cytosol | - | Pseudomonas_E_sp._S36_bc31__testmultiplegenomes.RAST.CDS.2431 and Pseudomonas_E_sp._S36_bc31__testmultiplegenomes.RAST.CDS.2432 | -
Malate dehydrogenase (menaquinone 8 as acceptor) | L-malate + Menaquinone 8 -> Menaquinol 8 + Oxaloacetate | cytosol | - | Pseudomonas_E_sp._S36_bc31__testmultiplegenomes.RAST.CDS.5262 or Pseudomonas_E_sp._S36_bc31__testmultiplegenomes.RAST.CDS.1829 | -
Oxaloacetate synthase, reversible | Citrate + CoA + H+ <-> Acetyl-CoA + H2O + Oxaloacetate | cytosol | - | Pseudomonas_E_sp._S36_bc31__testmultiplegenomes.RAST.CDS.2433 | -
phosphoenolpyruvate carboxykinase | ATP + Oxaloacetate -> ADP + CO2 + Phosphoenolpyruvate | cytosol | 4.1.1.49 | Pseudomonas_E_sp._S36_bc31__testmultiplegenomes.RAST.CDS.3872 | -
succinate dehydrogenase (irreversible) | Ubiquinone-8 + Succinate -> Fumarate + Ubiquinol-8 | cytosol | - | (Pseudomonas_E_sp._S36_bc31__testmultiplegenomes.RAST.CDS.2431 and Pseudomonas_E_sp._S36_bc31__testmultiplegenomes.RAST.CDS.2432) or Pseudomonas_E_sp._S36_bc31__testmultiplegenomes.RAST.CDS.2429 or Pseudomonas_E_sp._S36_bc31__testmultiplegenomes.RAST.CDS.2430 | -
fumarate reductase | 2-Demethylmenaquinol 8 + Fumarate -> 2-Demethylmenaquinone 8 + Succinate | cytosol | 1.3.99.1 | Pseudomonas_E_sp._S36_bc31__testmultiplegenomes.RAST.CDS.2431 and Pseudomonas_E_sp._S36_bc31__testmultiplegenomes.RAST.CDS.2432 | -
succinyl-CoA synthetase (ADP-forming) | ATP + CoA + Succinate <-> ADP + phosphate + Succinyl-CoA | cytosol | 6.2.1.5 | Pseudomonas_E_sp._S36_bc31__testmultiplegenomes.RAST.CDS.2424 and Pseudomonas_E_sp._S36_bc31__testmultiplegenomes.RAST.CDS.2425 | -
succinyl-CoA:enzyme N6-(dihydrolipoyl)lysine S-succinyltransferase, irreversible | dihydrolipoamide + Succinyl-CoA -> S-Succinyldihydrolipoamide + CoA | cytosol | - | Pseudomonas_E_sp._S36_bc31__testmultiplegenomes.RAST.CDS.2427 | -
3-Carboxy-1-hydroxypropyl-ThPP:lipoamide | 3-Carboxy-1-hydroxypropyl-ThPP + lipoamide <-> S-Succinyldihydrolipoamide + Thiamine diphosphate | cytosol | - | Pseudomonas_E_sp._S36_bc31__testmultiplegenomes.RAST.CDS.2428 | -
2-oxoglutarate dehydrogenase | 2-Oxoglutarate + H+ + Thiamine diphosphate -> 3-Carboxy-1-hydroxypropyl-ThPP + CO2 | cytosol | - | Pseudomonas_E_sp._S36_bc31__testmultiplegenomes.RAST.CDS.2428 | -
fumarate reductase | Fumarate + Ubiquinol-8 -> Ubiquinone-8 + Succinate | cytosol | - | - | -
Fumarase | Fumarate + H2O <-> L-malate | cytosol | 4.2.1.2 | (Pseudomonas_E_sp._S36_bc31__testmultiplegenomes.RAST.CDS.6100 or Pseudomonas_E_sp._S36_bc31__testmultiplegenomes.RAST.CDS.3242) or Pseudomonas_E_sp._S36_bc31__testmultiplegenomes.RAST.CDS.5582 | -
(S)-Malate:FAD oxidoreductase, irreversible | FAD + L-malate -> FADH2 + Oxaloacetate | cytosol | - | Pseudomonas_E_sp._S36_bc31__testmultiplegenomes.RAST.CDS.5262 or Pseudomonas_E_sp._S36_bc31__testmultiplegenomes.RAST.CDS.1829 | -
Malate dehydrogenase (ubiquinone 8 as acceptor) | L-malate + Ubiquinone-8 -> Oxaloacetate + Ubiquinol-8 | cytosol | - | Pseudomonas_E_sp._S36_bc31__testmultiplegenomes.RAST.CDS.1829 or Pseudomonas_E_sp._S36_bc31__testmultiplegenomes.RAST.CDS.5262 | -
pyruvate carboxylase | ATP + Bicarbonate + Pyruvate -> ADP + H+ + Oxaloacetate + phosphate | cytosol | 6.4.1.1 | Pseudomonas_E_sp._S36_bc31__testmultiplegenomes.RAST.CDS.2751 or Pseudomonas_E_sp._S36_bc31__testmultiplegenomes.RAST.CDS.4298 or Pseudomonas_E_sp._S36_bc31__testmultiplegenomes.RAST.CDS.4297 | -
succinate dehyrdogenase | FADH2 + Ubiquinone-8 <-> FAD + Ubiquinol-8 | cytosol | - | Pseudomonas_E_sp._S36_bc31__testmultiplegenomes.RAST.CDS.2432 or Pseudomonas_E_sp._S36_bc31__testmultiplegenomes.RAST.CDS.2431 | -

Subsystem: Citric acid cycle